Gut microbiome atlas model msp_0070: Pentose phosphate pathway
Organism: Akkermansia muciniphila 2 (metagenomic species pangenome msp_0070)
14 reactions.
The model file names no subsystems; reactions are grouped by the subsystem or pathway that their identifiers have in BiGG, VMH, KEGG or MetaCyc, so a group may be only a fragment of its pathway.

- ATP + D-Ribose => ADP + ribose-5-phosphate in the cytosol. ATP:D-ribose 5-phosphotransferase (EC 2.7.1.15), no gene assigned.
- ATP + ribose-5-phosphate => AMP + PRPP in the cytosol. ATP:D-ribose-5-phosphate pyrophosphotransferase (EC 2.7.6.1), no gene assigned.
- ribose-5-phosphate <=> D-Ribulose5-phosphate in the cytosol. D-Ribose-5-phosphate ketol-isomerase (EC 5.3.1.6), no gene assigned.
- NADP + 6-Phospho-D-gluconate <=> NADPH + CO2 + D-Ribulose5-phosphate in the cytosol. 6-Phospho-D-gluconate:NADP+ 2-oxidoreductase (decarboxylating) (EC 1.1.1.44), no gene assigned.
- D-Ribulose5-phosphate <=> D-Xylulose5-phosphate in the cytosol. D-Ribulose-5-phosphate 3-epimerase (EC 5.1.3.1), no gene assigned.
- Ribose 1-phosphate <=> ribose-5-phosphate in the cytosol. D-Ribose 1,5-phosphomutase (EC 5.4.2.2, 5.4.2.7), no gene assigned.
- deoxyribose-5-phosphate <=> Acetaldehyde + Glyceraldehyde3-phosphate in the cytosol. 2-Deoxy-D-ribose-5-phosphate acetaldehyde-lyase (EC 4.1.2.4), no gene assigned.
- Glyceraldehyde3-phosphate + Sedoheptulose7-phosphate => ribose-5-phosphate + D-Xylulose5-phosphate in the cytosol. Sedoheptulose-7-phosphate:D-glyceraldehyde-3-phosphate (EC 2.2.1.1), no gene assigned.
- 2-Keto-3-deoxy-6-phosphogluconate <=> Pyruvate + Glyceraldehyde3-phosphate in the cytosol. 2-dehydro-3-deoxy-D-gluconate-6-phosphate (EC 4.1.2.14), no gene assigned.
- NAD + beta-D-Glucose <=> NADH + H+ + Gluconolactone in the cytosol. beta-D-Glucose:NAD+ 1-oxoreductase (EC 1.1.1.47), no gene assigned.
- H2O + Gluconolactone => H+ + GLCN in the cytosol. D-Glucono-1,5-lactone lactonohydrolase (EC 3.1.1.17), no gene assigned.
- NADP + beta-D-Glucose <=> NADPH + H+ + Gluconolactone in the cytosol. beta-D-Glucose:NADP+ 1-oxoreductase (EC 1.1.1.47), no gene assigned.
- ATP + 2-keto-3-deoxygluconate => ADP + 2-Keto-3-deoxy-6-phosphogluconate in the cytosol. ATP:2-dehydro-3-deoxy-D-gluconate 6-phosphotransferase (EC 2.7.1.45), no gene assigned.
- ADP + deoxyribose-5-phosphate <=> ATP + Thyminose in the cytosol. Deoxyribokinase (EC 2.7.1.15), no gene assigned.